AGORA2 Staphylococcus aureus M1563: Purine catabolism
Organism: Staphylococcus aureus M1563
10 reactions and 9 genes.

1. 5aizc decarboxylase (5AIZCDC), EC 4.1.1.21
   5-amino-1-(5-phospho-D-ribosyl)imidazole-4-carboxylate + proton → 5-amino-1-(5-phospho-D-ribosyl)imidazole + Carbon dioxide  (cytosol)
   Genes: (UEO_RS09780 and UEO_RS09785) or UEO_RS09785 or UEO_RS09780

2. adenosine hydrolase (ADNUC), EC 3.2.2.8
   Adenosine + Water → Adenine + D-ribose  (cytosol)
   Genes: UEO_RS05855

3. Purine-Nucleoside Phosphorylase (Deoxyadenosine) (PUNP2), EC 2.4.2.1
   2-deoxyadenosine + hydrogenphosphate ⇌ 2-Deoxy-D-ribose 1-phosphate + Adenine  (cytosol)
   Genes: UEO_RS05330 or UEO_RS15155

4. Purine-Nucleoside Phosphorylase (Deoxyguanosine) (PUNP4), EC 2.4.2.1, 2.4.2.4
   Deoxyguanosine + hydrogenphosphate ⇌ 2-Deoxy-D-ribose 1-phosphate + Guanine  (cytosol)
   Genes: UEO_RS15155 or UEO_RS05330

5. Purine-Nucleoside Phosphorylase (Deoxyinosine) (PUNP6), EC 2.4.2.1, 2.4.2.4
   Deoxyinosine + hydrogenphosphate ⇌ 2-Deoxy-D-ribose 1-phosphate + Hypoxanthine  (cytosol)
   Genes: UEO_RS15155 or UEO_RS05330

6. Purine-Nucleoside Phosphorylase (Inosine) (PUNP5), EC 2.4.2.1, 2.4.2.15
   Inosine + hydrogenphosphate ⇌ Hypoxanthine + alpha-D-Ribose 1-phosphate  (cytosol)
   Genes: UEO_RS15155 or UEO_RS05330

7. Purine-Nucleoside Phosphorylase (Guanosine) (PUNP3), EC 2.4.2.1, 2.4.2.15
   Guanosine + hydrogenphosphate ⇌ Guanine + alpha-D-Ribose 1-phosphate  (cytosol)
   Genes: UEO_RS05330 or UEO_RS15155

8. 5-Nucleotidase (IMP) (NTD11), EC 3.1.3.5, 3.1.3.99
   Water + IMP → Inosine + hydrogenphosphate  (cytosol)
   Genes: UEO_RS04830

9. xanthine phosphoribosyltransferase (XPPT), EC 2.4.2.22, 2.4.2.8
   5-Phospho-alpha-D-ribose 1-diphosphate + Xanthine → Diphosphate + Xanthosine 5-phosphate  (cytosol)
   Genes: 1158504.3.567.peg

10. Xanthine phosphoribosyltransferase, reversible (XPPTr), EC 2.4.2.22, 2.4.2.8
   Diphosphate + Xanthosine 5-phosphate ⇌ 5-Phospho-alpha-D-ribose 1-diphosphate + Xanthine  (cytosol)
   Genes: UEO_RS07360 or UEO_RS06855

Genes: UEO_RS09780, UEO_RS09785, UEO_RS05855, UEO_RS04830, UEO_RS05330, UEO_RS15155, 1158504.3.567.peg, UEO_RS07360, UEO_RS06855